Cardiolipin Biosynthesis CL(i-12:0/i-24:0/a-21:0/i-19:0)[rac] (PW519799)

Organism: Homo sapiens
Category: Metabolic

Description:
Cardiolipin (CL) is an important component of the inner mitochondrial membrane where it constitutes about 20% of the total lipid composition. It is essential for the optimal function of numerous enzymes that are involved in mitochondrial energy metabolism (Wikipedia). Cardiolipin biosynthesis occurs mainly in the mitochondria, but there also exists an alternative synthesis route for CDP-diacylglycerol that takes place in the endoplasmic reticulum. This second route may supplement this pathway. All membrane-localized enzymes are coloured dark green in the image. First, dihydroxyacetone phosphate (or glycerone phosphate) from glycolysis is used by the cytosolic enzyme glycerol-3-phosphate dehydrogenase [NAD(+)] to synthesize sn-glycerol 3-phosphate. Second, the mitochondrial outer membrane enzyme glycerol-3-phosphate acyltransferase esterifies an acyl-group to the sn-1 position of sn-glycerol 3-phosphate to form 1-acyl-sn-glycerol 3-phosphate (lysophosphatidic acid or LPA). Third, the enzyme 1-acyl-sn-glycerol-3-phosphate acyltransferase converts LPA into phosphatidic acid (PA or 1,2-diacyl-sn-glycerol 3-phosphate) by esterifying an acyl-group to the sn-2 position of the glycerol backbone. PA is then transferred to the inner mitochondrial membrane to continue cardiolipin synthesis. Fourth, magnesium-dependent phosphatidate cytidylyltransferase catalyzes the conversion of PA into CDP-diacylglycerol. Fifth, CDP-diacylglycerol--glycerol-3-phosphate 3-phosphatidyltransferase synthesizes phosphatidylglycerophosphate (PGP). Sixth, phosphatidylglycerophosphatase and protein-tyrosine phosphatase dephosphorylates PGP to form phosphatidylglycerol (PG). Last, cardiolipin synthase catalyzes the synthesis of cardiolipin by transferring a phosphatidyl group from a second CDP-diacylglycerol to PG. It requires a divalent metal cation cofactor.

Reactions among these elements:
1. Dihydroxyacetone phosphate + NADH => Glycerol 3-phosphate + NAD; catalysed by Glycerol-3-phosphate dehydrogenase [NAD(+)], cytoplasmic (GPD1)
2. Isododecanoyl-CoA + Glycerol 3-phosphate => Coenzyme A + LysoPA(i-12:0/0:0); catalysed by Glycerol-3-phosphate acyltransferase (GPAM)
3. LysoPA(i-12:0/0:0) + Isotetracosanoyl-CoA => PA(i-12:0/i-24:0) + Coenzyme A; catalysed by 1-Acyl-sn-glycerol-3-phosphate acyltransferase epsilon (AGPAT5)
4. Cytidine triphosphate + PA(i-12:0/i-24:0) => Pyrophosphate + CDP-DG(i-12:0/i-24:0); catalysed by Phosphatidate cytidylyltransferase 2 (CDS2)
5. CDP-DG(i-12:0/i-24:0) + Glycerol 3-phosphate => PGP(i-12:0/i-24:0) + Cytidine monophosphate; catalysed by CDP-diacylglycerol--glycerol-3-phosphate 3-phosphatidyltransferase, mitochondrial (PGS1)

Proteins:
Glycerol-3-phosphate dehydrogenase [NAD(+)], cytoplasmic (GPD1, P21695); 1-Acyl-sn-glycerol-3-phosphate acyltransferase epsilon (AGPAT5, Q9NUQ2); Phosphatidate cytidylyltransferase 2 (CDS2, O95674); CDP-diacylglycerol--glycerol-3-phosphate 3-phosphatidyltransferase, mitochondrial (PGS1, Q32NB8); Phosphatidylglycerophosphatase and protein-tyrosine phosphatase 1 (PTPMT1, Q8WUK0); Cardiolipin synthase (CRLS1, Q9UJA2); Glycerol-3-phosphate acyltransferase

Genes in the diagram:
GPAM

Metabolites:
CDP-DG(a-21:0/i-19:0); CDP-DG(i-12:0/i-24:0); Coenzyme A; Cytidine monophosphate; Cytidine triphosphate; Dihydroxyacetone phosphate; Glycerol 3-phosphate; Hydrogen Ion; Isododecanoyl-CoA; Isotetracosanoyl-CoA; LysoPA(i-12:0/0:0); NAD; NADH; PA(i-12:0/i-24:0); PG(16:0/16:0); PGP(i-12:0/i-24:0); Phosphate; Pyrophosphate; Water

References:
PMID 16678169, PMID 21173190, PMID 22409430, PMID 16460752